Pathway: Metabolic pathways - Virgibacillus sp. 6R (part 3 of 8)
KEGG pathway vig01100
Organism: Virgibacillus sp. 6R (Prokaryotes > Bacteria > Bacilli > Virgibacillus)
Projected from a reference pathway through KEGG orthologs, so not all of it need apply to this organism.

[Guanine ribonucleotide biosynthesis, IMP => GDP,GTP (module M00050, complete in this genome)]
2) Xanthosine 5'-phosphate <=> GMP. ATP + Xanthosine 5'-phosphate + Ammonia <=> AMP + Diphosphate + GMP (R01230, EC 6.3.5.2). Catalysed by GMP synthase (glutamine-hydrolysing): BKP57_06740. Alternatively: ATP + Xanthosine 5'-phosphate + L-Glutamine + H2O <=> AMP + Diphosphate + GMP + L-Glutamate (R01231, EC 6.3.5.2). Catalysed by GMP synthase (glutamine-hydrolysing): BKP57_06740.
3) GMP <=> GDP. ATP + GMP <=> ADP + GDP (R00332, EC 2.7.4.8). Catalysed by guanylate kinase: BKP57_19625.
4) GDP <=> GTP. ATP + GDP <=> ADP + GTP (R00330, EC 2.7.4.6). Catalysed by nucleoside-diphosphate kinase: BKP57_00190.

[Pyrimidine ribonucleotide biosynthesis, UMP => UDP/UTP,CDP/CTP (module M00052, complete in this genome)]
1) UMP <=> UDP. ATP + UMP <=> ADP + UDP (R00158, EC 2.7.4.22). Catalysed by uridylate kinase: BKP57_20060.
2) UDP <=> UTP. ATP + UDP <=> ADP + UTP (R00156, EC 2.7.4.6). Catalysed by nucleoside-diphosphate kinase: BKP57_00190.
3) UTP <=> CTP. ATP + UTP + Ammonia <=> ADP + Orthophosphate + CTP (R00571, EC 6.3.4.2). Catalysed by CTP synthase: BKP57_08390. Alternatively: ATP + UTP + L-Glutamine + H2O <=> ADP + Orthophosphate + CTP + L-Glutamate (R00573, EC 6.3.4.2). Catalysed by CTP synthase: BKP57_08390.
4) CTP <=> CDP. ATP + CDP <=> ADP + CTP (R00570, EC 2.7.4.6). Catalysed by nucleoside-diphosphate kinase: BKP57_00190.

[Ectoine biosynthesis, aspartate => ectoine (module M00033, complete in this genome)]
1) L-Aspartate <=> 4-Phospho-L-aspartate. Reaction R00480 (BKP57_00630, BKP57_06125, BKP57_20175), as in step 1 of module M00525.
2) 4-Phospho-L-aspartate <=> L-Aspartate 4-semialdehyde. Reaction R02291 (BKP57_20170), as in step 2 of module M00525.
3) L-Aspartate 4-semialdehyde <=> L-2,4-Diaminobutanoate. L-Glutamate + L-Aspartate 4-semialdehyde <=> 2-Oxoglutarate + L-2,4-Diaminobutanoate (R06977, EC 2.6.1.76). Catalysed by diaminobutyrate-2-oxoglutarate transaminase: BKP57_18540.
4) L-2,4-Diaminobutanoate <=> N(gamma)-Acetyldiaminobutyrate. L-2,4-Diaminobutanoate + Acetyl-CoA <=> N(gamma)-Acetyldiaminobutyrate + CoA (R06978, EC 2.3.1.178). Catalysed by L-2,4-diaminobutyric acid acetyltransferase: BKP57_18535.
5) N(gamma)-Acetyldiaminobutyrate <=> Ectoine. N(gamma)-Acetyldiaminobutyrate <=> H2O + Ectoine (R06979, EC 4.2.1.108). Catalysed by L-ectoine synthase: ectC (BKP57_18545).

[Pentose phosphate pathway, oxidative phase, glucose-6P => ribulose-5P (module M00006, complete in this genome)]
1) beta-D-Glucose 6-phosphate <=> D-Glucono-1,5-lactone 6-phosphate. beta-D-Glucose 6-phosphate + NADP+ <=> D-Glucono-1,5-lactone 6-phosphate + NADPH + H+ (R02736, EC 1.1.1.363, 1.1.1.49). Catalysed by glucose-6-phosphate 1-dehydrogenase: BKP57_08100. Alternatively: beta-D-Glucose 6-phosphate + NAD+ <=> D-Glucono-1,5-lactone 6-phosphate + NADH + H+ (R10907, EC 1.1.1.363). Catalysed by glucose-6-phosphate 1-dehydrogenase: BKP57_08100.
2) D-Glucono-1,5-lactone 6-phosphate <=> 6-Phospho-D-gluconate. D-Glucono-1,5-lactone 6-phosphate + H2O <=> 6-Phospho-D-gluconate (R02035, EC 3.1.1.31). Catalysed by 6-phosphogluconolactonase: BKP57_16510.
3) 6-Phospho-D-gluconate <=> D-Ribulose 5-phosphate. 6-Phospho-D-gluconate + NADP+ <=> D-Ribulose 5-phosphate + CO2 + NADPH + H+ (R01528, EC 1.1.1.44). Catalysed by 6-phosphogluconate dehydrogenase: BKP57_08015, BKP57_08895. Alternatively: 6-Phospho-D-gluconate + NAD+ <=> D-Ribulose 5-phosphate + CO2 + NADH + H+ (R10221, EC 1.1.1.343). Catalysed by 6-phosphogluconate dehydrogenase: BKP57_08015, BKP57_08895.

[NAD biosynthesis, aspartate => quinolinate => NAD (module M00115, complete in this genome)]
1) L-Aspartate <=> Iminoaspartate. L-Aspartate + Oxygen <=> Iminoaspartate + Hydrogen peroxide (R00481, EC 1.4.3.16). Catalysed by L-aspartate oxidase: BKP57_13985.
2) Iminoaspartate <=> Quinolinate. Quinolinate + 2 H2O + Orthophosphate <=> Iminoaspartate + Glycerone phosphate (R04292, EC 2.5.1.72). Catalysed by quinolinate synthase: BKP57_13975.
3) Quinolinate <=> Nicotinate D-ribonucleotide. Nicotinate D-ribonucleotide + Diphosphate + CO2 <=> Quinolinate + 5-Phospho-alpha-D-ribose 1-diphosphate (R03348, EC 2.4.2.19). Catalysed by nicotinate-nucleotide pyrophosphorylase (carboxylating): BKP57_13980.
4) Nicotinate D-ribonucleotide <=> Deamino-NAD+. ATP + Nicotinate D-ribonucleotide <=> Diphosphate + Deamino-NAD+ (R03005, EC 2.7.7.18). Catalysed by nicotinate-nucleotide adenylyltransferase: BKP57_01220.
5) Deamino-NAD+ <=> NAD+. ATP + Deamino-NAD+ + Ammonia <=> AMP + Diphosphate + NAD+ (R00189, EC 6.3.1.5). Catalysed by NAD+ synthase: BKP57_01545.

[Coenzyme A biosynthesis, pantothenate => CoA (module M00120, complete in this genome)]
1) Pantothenate <=> D-4'-Phosphopantothenate. ATP + Pantothenate <=> ADP + D-4'-Phosphopantothenate (R03018, EC 2.7.1.33). Catalysed by type III pantothenate kinase: BKP57_11095.
2) D-4'-Phosphopantothenate <=> (R)-4'-Phosphopantothenoyl-L-cysteine. CTP + D-4'-Phosphopantothenate + L-Cysteine <=> CMP + Diphosphate + (R)-4'-Phosphopantothenoyl-L-cysteine (R04231, EC 6.3.2.5). Catalysed by phosphopantothenoylcysteine decarboxylase / phosphopantothenate---cysteine ligase: BKP57_19635.
3) (R)-4'-Phosphopantothenoyl-L-cysteine <=> Pantetheine 4'-phosphate. (R)-4'-Phosphopantothenoyl-L-cysteine <=> Pantetheine 4'-phosphate + CO2 (R03269, EC 4.1.1.36). Catalysed by phosphopantothenoylcysteine decarboxylase / phosphopantothenate---cysteine ligase: BKP57_19635.
4) Pantetheine 4'-phosphate <=> Dephospho-CoA. ATP + Pantetheine 4'-phosphate <=> Diphosphate + Dephospho-CoA (R03035, EC 2.7.7.3). Catalysed by pantetheine-phosphate adenylyltransferase: BKP57_19360.
5) Dephospho-CoA <=> CoA. ATP + Dephospho-CoA <=> ADP + CoA (R00130, EC 2.7.1.24). Catalysed by dephospho-CoA kinase: BKP57_02475.

[Adenine ribonucleotide biosynthesis, IMP => ADP,ATP (module M00049, complete in this genome)]
1) IMP <=> N6-(1,2-Dicarboxyethyl)-AMP. GTP + IMP + L-Aspartate <=> GDP + Orthophosphate + N6-(1,2-Dicarboxyethyl)-AMP (R01135, EC 6.3.4.4). Catalysed by adenylosuccinate synthase: BKP57_10345.
2) N6-(1,2-Dicarboxyethyl)-AMP <=> AMP. N6-(1,2-Dicarboxyethyl)-AMP <=> Fumarate + AMP (R01083, EC 4.3.2.2). Catalysed by adenylosuccinate lyase: BKP57_06040, BKP57_08660.
3) AMP <=> ADP. ATP + AMP <=> 2 ADP (R00127, EC 2.7.4.3). Catalysed by adenylate kinase: BKP57_11465.
4) ADP <=> ATP. ATP + NDP <=> ADP + Nucleoside triphosphate (R00331, EC 2.7.4.6). Catalysed by nucleoside-diphosphate kinase: BKP57_00190.

[C1-unit interconversion, prokaryotes (module M00140, complete in this genome)]
1) Tetrahydrofolate <=> 5,10-Methylenetetrahydrofolate. 5,10-Methylenetetrahydrofolate + Glycine + H2O <=> Tetrahydrofolate + L-Serine (R00945, EC 2.1.2.1). Catalysed by glycine hydroxymethyltransferase: BKP57_08295.
2) 5,10-Methylenetetrahydrofolate <=> 5,10-Methenyltetrahydrofolate. 5,10-Methylenetetrahydrofolate + NADP+ <=> 5,10-Methenyltetrahydrofolate + NADPH (R01220, EC 1.5.1.5). Catalysed by methylenetetrahydrofolate dehydrogenase (NADP+) / methenyltetrahydrofolate cyclohydrolase: BKP57_00680.
3) 5,10-Methenyltetrahydrofolate <=> 10-Formyltetrahydrofolate. 5,10-Methenyltetrahydrofolate + H2O <=> 10-Formyltetrahydrofolate + H+ (R01655, EC 3.5.4.9). Catalysed by methylenetetrahydrofolate dehydrogenase (NADP+) / methenyltetrahydrofolate cyclohydrolase: BKP57_00680.
4) 10-Formyltetrahydrofolate <=> Tetrahydrofolate. Tetrahydrofolate + Formate + ATP <=> ADP + Orthophosphate + 10-Formyltetrahydrofolate (R00943, EC 6.3.4.3). Catalysed by formate--tetrahydrofolate ligase: BKP57_21055.

[Formaldehyde assimilation, ribulose monophosphate pathway (module M00345, complete in this genome)]
1) D-Ribulose 5-phosphate + Formaldehyde <=> D-arabino-Hex-3-ulose 6-phosphate (R05338, EC 4.1.2.43). Catalysed by 3-hexulose-6-phosphate synthase: BKP57_09220.
2) D-arabino-Hex-3-ulose 6-phosphate <=> D-Fructose 6-phosphate (R05339, EC 5.3.1.27). Catalysed by 6-phospho-3-hexuloisomerase: BKP57_09255.
3) D-Fructose 6-phosphate <=> D-Fructose 1,6-bisphosphate. Reaction R00756 (BKP57_02535), as in step 3 of module M00001.
4) D-Fructose 1,6-bisphosphate <=> D-Glyceraldehyde 3-phosphate. Reaction R01068 (BKP57_09885, BKP57_08380, BKP57_09900), as in step 4 of module M00001.

[Histidine degradation, histidine => N-formiminoglutamate => glutamate (module M00045, complete in this genome)]
1) L-Histidine <=> Urocanate. L-Histidine <=> Urocanate + Ammonia (R01168, EC 4.3.1.3). Catalysed by histidine ammonia-lyase: BKP57_04505.
2) Urocanate <=> 4-Imidazolone-5-propanoate. 4-Imidazolone-5-propanoate <=> Urocanate + H2O (R02914, EC 4.2.1.49). Catalysed by urocanate hydratase: BKP57_04525.
3) 4-Imidazolone-5-propanoate <=> N-Formimino-L-glutamate. 4-Imidazolone-5-propanoate + H2O <=> N-Formimino-L-glutamate (R02288, EC 3.5.2.7). Catalysed by imidazolonepropionase: BKP57_04520.
4) N-Formimino-L-glutamate <=> N-Formyl-L-glutamate. Reaction R02286. No gene is listed for this step.
5) N-Formyl-L-glutamate <=> L-Glutamate. Reaction R00525. No gene is listed for this step.
- Alternative to steps 4-5: N-Formimino-L-glutamate <=> L-Glutamate. N-Formimino-L-glutamate + H2O <=> L-Glutamate + Formamide (R02285, EC 3.5.3.8). Catalysed by formiminoglutamase: BKP57_04530.

[Pentose phosphate pathway, non-oxidative phase, fructose-6P => ribose-5P (module M00007, complete in this genome)]
1) D-Fructose 6-phosphate + D-Glyceraldehyde 3-phosphate <=> D-Erythrose 4-phosphate + D-Xylulose 5-phosphate (R01067, EC 2.2.1.1). Catalysed by transketolase: BKP57_10645, BKP57_10650, BKP57_18400, BKP57_20635.
2) D-Erythrose 4-phosphate + D-Fructose 6-phosphate <=> Sedoheptulose 7-phosphate + D-Glyceraldehyde 3-phosphate. Sedoheptulose 7-phosphate + D-Glyceraldehyde 3-phosphate <=> D-Erythrose 4-phosphate + D-Fructose 6-phosphate (R08575, EC 2.2.1.2). Catalysed by transaldolase: BKP57_08375.
3) Sedoheptulose 7-phosphate + D-Glyceraldehyde 3-phosphate <=> D-Ribose 5-phosphate + D-Xylulose 5-phosphate (R01641, EC 2.2.1.1). Catalysed by transketolase: BKP57_10645, BKP57_10650, BKP57_18400, BKP57_20635.
4) D-Xylulose 5-phosphate <=> D-Ribulose 5-phosphate. D-Ribulose 5-phosphate <=> D-Xylulose 5-phosphate (R01529, EC 5.1.3.1). Catalysed by ribulose-phosphate 3-epimerase: BKP57_19670.
5) D-Ribulose 5-phosphate <=> D-Ribose 5-phosphate. Reaction R01056. No gene is listed for this step.

[Assimilatory sulfate reduction, sulfate => H2S (module M00176, complete in this genome)]
1) Sulfate <=> Adenylyl sulfate. ATP + Sulfate <=> Diphosphate + Adenylyl sulfate (R00529, EC 2.7.7.4). Catalysed by sulfate adenylyltransferase: BKP57_10235.
2) Adenylyl sulfate <=> 3'-Phosphoadenylyl sulfate. ATP + Adenylyl sulfate <=> ADP + 3'-Phosphoadenylyl sulfate (R00509, EC 2.7.1.25). Catalysed by adenylylsulfate kinase: BKP57_10225.
3) 3'-Phosphoadenylyl sulfate <=> Sulfite. Thioredoxin + 3'-Phosphoadenylyl sulfate <=> Thioredoxin disulfide + Sulfite + Adenosine 3',5'-bisphosphate (R02021, EC 1.8.4.8). Catalysed by phosphoadenosine phosphosulfate reductase: BKP57_10270.
4) Sulfite <=> Hydrogen sulfide. Hydrogen sulfide + 3 NADP+ + 3 H2O <=> Sulfite + 3 NADPH + 3 H+ (R00858, EC 1.8.1.2). Catalysed by sulfite reductase (NADPH) flavoprotein alpha-component: BKP57_10265; sulfite reductase (NADPH) hemoprotein beta-component: BKP57_10260.

[Betaine biosynthesis, choline => betaine (module M00555, complete in this genome)]
1) Choline <=> Betaine aldehyde. Choline + NAD+ <=> Betaine aldehyde + NADH + H+ (R08557, EC 1.1.1.1). Catalysed by choline dehydrogenase: BKP57_06865. Alternatively: Choline + NADP+ <=> Betaine aldehyde + NADPH + H+ (R08558, EC 1.1.1.1). Catalysed by choline dehydrogenase: BKP57_06865.
2) Betaine aldehyde <=> Betaine. Betaine aldehyde + NAD+ + H2O <=> Betaine + NADH + 2 H+ (R02565, EC 1.2.1.8). Catalysed by betaine-aldehyde dehydrogenase: BKP57_06860. Alternatively: Betaine aldehyde + NADP+ + H2O <=> Betaine + NADPH + 2 H+ (R02566, EC 1.2.1.8). Catalysed by betaine-aldehyde dehydrogenase: BKP57_06860.

[Glycine cleavage system (module M00621, complete in this genome)]
1) Glycine + Lipoylprotein <=> [Protein]-S8-aminomethyldihydrolipoyllysine + CO2 (R03425, EC 1.4.4.2). Catalysed by glycine cleavage system P protein (glycine dehydrogenase) subunit 1: BKP57_00785; glycine cleavage system P protein (glycine dehydrogenase) subunit 2: BKP57_00780.
2) [Protein]-S8-aminomethyldihydrolipoyllysine + Tetrahydrofolate <=> Dihydrolipoylprotein + 5,10-Methylenetetrahydrofolate + Ammonia (R04125, EC 2.1.2.10). Catalysed by glycine cleavage system T protein (aminomethyltransferase): BKP57_00790.
3) Dihydrolipoylprotein <=> Lipoylprotein. Dihydrolipoylprotein + NAD+ <=> Lipoylprotein + NADH + H+ (R03815, EC 1.8.1.4). Catalysed by dihydrolipoyl dehydrogenase: BKP57_00600, BKP57_13075, BKP57_19200.
4) From the substrate of step 2: Glycine + Tetrahydrofolate <=> Ammonia + 5,10-Methylenetetrahydrofolate. Glycine + Tetrahydrofolate + NAD+ <=> 5,10-Methylenetetrahydrofolate + Ammonia + CO2 + NADH + H+ (R01221, EC 1.4.1.27). Catalysed by glycine cleavage system P protein (glycine dehydrogenase) subunit 1: BKP57_00785; glycine cleavage system P protein (glycine dehydrogenase) subunit 2: BKP57_00780; dihydrolipoyl dehydrogenase: BKP57_00600, BKP57_13075, BKP57_19200; glycine cleavage system T protein (aminomethyltransferase): BKP57_00790; glycine cleavage system H protein: BKP57_18160.

[Galactose degradation, Leloir pathway, galactose => alpha-D-glucose-1P (module M00632, complete in this genome)]
1) D-Galactose <=> alpha-D-Galactose (R10619, EC 5.1.3.3). Catalysed by aldose 1-epimerase: BKP57_07810.
2) alpha-D-Galactose <=> alpha-D-Galactose 1-phosphate. ATP + alpha-D-Galactose <=> ADP + alpha-D-Galactose 1-phosphate (R01092, EC 2.7.1.6). Catalysed by galactokinase: BKP57_07800.
3) alpha-D-Galactose 1-phosphate + UDP-glucose <=> UDP-alpha-D-galactose + D-Glucose 1-phosphate. UDP-glucose + alpha-D-Galactose 1-phosphate <=> D-Glucose 1-phosphate + UDP-alpha-D-galactose (R00955, EC 2.7.7.12). Catalysed by UDPglucose--hexose-1-phosphate uridylyltransferase: BKP57_07805, BKP57_16790.
4) UDP-alpha-D-galactose <=> UDP-glucose. UDP-glucose <=> UDP-alpha-D-galactose (R00291, EC 5.1.3.2). Catalysed by UDP-glucose 4-epimerase: BKP57_16750.

[Leucine biosynthesis, 2-oxoisovalerate => 2-oxoisocaproate (module M00432, complete in this genome)]
1) 3-Methyl-2-oxobutanoic acid + Acetyl-CoA <=> alpha-Isopropylmalate. alpha-Isopropylmalate + CoA <=> Acetyl-CoA + 3-Methyl-2-oxobutanoic acid + H2O (R01213, EC 2.3.3.13). Catalysed by 2-isopropylmalate synthase: BKP57_16715.
2) alpha-Isopropylmalate => (2R,3S)-3-Isopropylmalate. alpha-Isopropylmalate <=> 2-Isopropylmaleate + H2O (R03968, EC 4.2.1.33). Catalysed by 3-isopropylmalate/(R)-2-methylmalate dehydratase large subunit: BKP57_16725; 3-isopropylmalate/(R)-2-methylmalate dehydratase small subunit: BKP57_16730. Then: (2R,3S)-3-Isopropylmalate <=> 2-Isopropylmaleate + H2O (R04001, EC 4.2.1.33). Catalysed by 3-isopropylmalate/(R)-2-methylmalate dehydratase large subunit: BKP57_16725; 3-isopropylmalate/(R)-2-methylmalate dehydratase small subunit: BKP57_16730.
3) (2R,3S)-3-Isopropylmalate <=> 4-Methyl-2-oxopentanoate. (2R,3S)-3-Isopropylmalate + NAD+ <=> (2S)-2-Isopropyl-3-oxosuccinate + NADH + H+ (R04426, EC 1.1.1.85). Catalysed by 3-isopropylmalate dehydrogenase: BKP57_16720. Then: 4-Methyl-2-oxopentanoate + CO2 <=> (2S)-2-Isopropyl-3-oxosuccinate (R01652). Non-enzymatic.

[Fatty acid biosynthesis, initiation (module M00082, complete in this genome)]
1) Acetyl-CoA <=> Malonyl-CoA. ATP + Acetyl-CoA + HCO3- <=> ADP + Orthophosphate + Malonyl-CoA (R00742, EC 6.4.1.2). Catalysed by acetyl-CoA carboxylase, biotin carboxylase subunit: BKP57_00695, BKP57_20770; acetyl-CoA carboxylase carboxyl transferase subunit alpha: BKP57_02540; acetyl-CoA carboxylase carboxyl transferase subunit beta: BKP57_02545; acetyl-CoA carboxylase biotin carboxyl carrier protein: BKP57_00700, BKP57_20775.
2) Malonyl-CoA <=> Malonyl-[acyl-carrier protein]. Malonyl-CoA + Acyl-carrier protein <=> CoA + Malonyl-[acyl-carrier protein] (R01626, EC 2.3.1.39). Catalysed by [acyl-carrier-protein] S-malonyltransferase: BKP57_19740.
3) From the substrate of step 1: Acetyl-CoA <=> Acetyl-[acyl-carrier protein]. Reaction R01624. No gene is listed for this step.
4) Acetyl-[acyl-carrier protein] + Malonyl-[acyl-carrier protein] <=> Acetoacetyl-[acp]. Reaction R04355 (BKP57_03630), as in step 1 of module M00083.
- Alternative to steps 3-4: Acetyl-CoA + Malonyl-[acyl-carrier protein] <=> Acetoacetyl-[acp]. Acetyl-CoA + Malonyl-[acyl-carrier protein] <=> Acetoacetyl-[acp] + CoA + CO2 (R10707, EC 2.3.1.180). Catalysed by 3-oxoacyl-[acyl-carrier-protein] synthase III: BKP57_03635, BKP57_09770.

[Pyruvate oxidation, pyruvate => acetyl-CoA (module M00307, complete in this genome)]
1) Pyruvate + Thiamin diphosphate => 2-(alpha-Hydroxyethyl)thiamine diphosphate. Pyruvate + Thiamin diphosphate <=> 2-(alpha-Hydroxyethyl)thiamine diphosphate + CO2 (R00014, EC 1.2.4.1, 2.2.1.6). Catalysed by pyruvate dehydrogenase E1 component subunit alpha: BKP57_19185; pyruvate dehydrogenase E1 component subunit beta: BKP57_19190; acetolactate synthase I/II/III large subunit: BKP57_05415, BKP57_16700; acetolactate synthase I/III small subunit: BKP57_16705.
2) 2-(alpha-Hydroxyethyl)thiamine diphosphate + Enzyme N6-(lipoyl)lysine <=> [Dihydrolipoyllysine-residue acetyltransferase] S-acetyldihydrolipoyllysine + Thiamin diphosphate (R03270, EC 1.2.4.1). Catalysed by pyruvate dehydrogenase E1 component subunit alpha: BKP57_19185; pyruvate dehydrogenase E1 component subunit beta: BKP57_19190.
3) [Dihydrolipoyllysine-residue acetyltransferase] S-acetyldihydrolipoyllysine => Acetyl-CoA + Enzyme N6-(dihydrolipoyl)lysine. Acetyl-CoA + Enzyme N6-(dihydrolipoyl)lysine <=> CoA + [Dihydrolipoyllysine-residue acetyltransferase] S-acetyldihydrolipoyllysine (R02569, EC 2.3.1.12). Catalysed by pyruvate dehydrogenase E2 component (dihydrolipoyllysine-residue acetyltransferase): BKP57_18260, BKP57_19195.
- Alternative to steps 1-3: Pyruvate <=> Acetyl-CoA. Pyruvate + CoA + NAD+ <=> Acetyl-CoA + CO2 + NADH + H+ (R00209, EC 1.2.1.104). Catalysed by pyruvate dehydrogenase E1 component subunit alpha: BKP57_19185; pyruvate dehydrogenase E1 component subunit beta: BKP57_19190; dihydrolipoyl dehydrogenase: BKP57_00600, BKP57_13075, BKP57_19200; pyruvate dehydrogenase E2 component (dihydrolipoyllysine-residue acetyltransferase): BKP57_18260, BKP57_19195. Alternatively: 2 Reduced ferredoxin + Acetyl-CoA + CO2 + 2 H+ <=> 2 Oxidized ferredoxin + Pyruvate + CoA (R01196, EC 1.2.7.1). Catalysed by pyruvate-ferredoxin/flavodoxin oxidoreductase: BKP57_14190. Alternatively: Pyruvate + CoA + Oxidized flavodoxin <=> Acetyl-CoA + CO2 + Reduced flavodoxin (R10866, EC 1.2.8.1). Catalysed by pyruvate-ferredoxin/flavodoxin oxidoreductase: BKP57_14190.
4) Enzyme N6-(dihydrolipoyl)lysine <=> Enzyme N6-(lipoyl)lysine. Reaction R07618 (BKP57_00600, BKP57_13075, BKP57_19200), as in step 6 of module M00009.

[Proline metabolism (module M00972, complete in this genome)]
1) L-Ornithine <=> L-Glutamate 5-semialdehyde. L-Ornithine + 2-Oxoglutarate <=> L-Glutamate 5-semialdehyde + L-Glutamate (R00667, EC 2.6.1.13). Catalysed by ornithine--oxo-acid transaminase: BKP57_03715.
2) L-Glutamate 5-semialdehyde <=> (S)-1-Pyrroline-5-carboxylate. L-Glutamate 5-semialdehyde <=> (S)-1-Pyrroline-5-carboxylate + H2O (R03314). Non-enzymatic.
3) (S)-1-Pyrroline-5-carboxylate <=> L-Proline. L-Proline + NAD+ <=> (S)-1-Pyrroline-5-carboxylate + NADH + H+ (R01248, EC 1.5.1.2). Catalysed by pyrroline-5-carboxylate reductase: BKP57_10610. Alternatively: L-Proline + NADP+ <=> (S)-1-Pyrroline-5-carboxylate + NADPH + H+ (R01251, EC 1.5.1.2). Catalysed by pyrroline-5-carboxylate reductase: BKP57_10610.
4) L-Proline <=> (S)-1-Pyrroline-5-carboxylate. L-Proline + Quinone <=> (S)-1-Pyrroline-5-carboxylate + Hydroquinone (R01253, EC 1.5.5.2). Catalysed by proline dehydrogenase: BKP57_04380.

[Thiamine salvage pathway, HMP/HET => TMP (module M00899, complete in this genome)]
1) 5-(2-Hydroxyethyl)-4-methylthiazole <=> 4-Methyl-5-(2-phosphooxyethyl)thiazole. ATP + 5-(2-Hydroxyethyl)-4-methylthiazole <=> ADP + 4-Methyl-5-(2-phosphooxyethyl)thiazole (R04448, EC 2.7.1.50). Catalysed by hydroxyethylthiazole kinase: BKP57_13910.
2) New starting compound: 4-Amino-5-hydroxymethyl-2-methylpyrimidine <=> 4-Amino-2-methyl-5-(phosphooxymethyl)pyrimidine. ATP + 4-Amino-5-hydroxymethyl-2-methylpyrimidine <=> ADP + 4-Amino-2-methyl-5-(phosphooxymethyl)pyrimidine (R03471, EC 2.7.1.49). Catalysed by hydroxymethylpyrimidine/phosphomethylpyrimidine kinase: BKP57_13915.
3) 4-Amino-2-methyl-5-(phosphooxymethyl)pyrimidine <=> 4-Amino-5-hydroxymethyl-2-methylpyrimidine diphosphate. ATP + 4-Amino-2-methyl-5-(phosphooxymethyl)pyrimidine <=> ADP + 4-Amino-5-hydroxymethyl-2-methylpyrimidine diphosphate (R04509, EC 2.7.4.7). Catalysed by hydroxymethylpyrimidine/phosphomethylpyrimidine kinase: BKP57_13915.
4) 4-Amino-5-hydroxymethyl-2-methylpyrimidine diphosphate + 4-Methyl-5-(2-phosphooxyethyl)thiazole <=> Thiamin monophosphate. 4-Amino-5-hydroxymethyl-2-methylpyrimidine diphosphate + 4-Methyl-5-(2-phosphooxyethyl)thiazole <=> Diphosphate + Thiamin monophosphate (R03223, EC 2.5.1.3). Catalysed by thiamine-phosphate pyrophosphorylase: BKP57_13905.

[C10-C20 isoprenoid biosynthesis, bacteria (module M00364, complete in this genome)]
1) Dimethylallyl diphosphate + Isopentenyl diphosphate <=> Geranyl diphosphate. Dimethylallyl diphosphate + Isopentenyl diphosphate <=> Diphosphate + Geranyl diphosphate (R01658, EC 2.5.1.1). Catalysed by geranylgeranyl diphosphate synthase, type II: BKP57_00665.
2) Geranyl diphosphate + Isopentenyl diphosphate <=> trans,trans-Farnesyl diphosphate. Geranyl diphosphate + Isopentenyl diphosphate <=> Diphosphate + trans,trans-Farnesyl diphosphate (R02003, EC 2.5.1.10). Catalysed by geranylgeranyl diphosphate synthase, type II: BKP57_00665.
3) trans,trans-Farnesyl diphosphate + Isopentenyl diphosphate <=> Geranylgeranyl diphosphate. trans,trans-Farnesyl diphosphate + Isopentenyl diphosphate <=> Diphosphate + Geranylgeranyl diphosphate (R02061, EC 2.5.1.29). Catalysed by geranylgeranyl diphosphate synthase, type II: BKP57_00665.

[Proline biosynthesis, glutamate => proline (module M00015, complete in this genome)]
1) L-Glutamate <=> L-Glutamyl 5-phosphate. ATP + L-Glutamate <=> ADP + L-Glutamyl 5-phosphate (R00239, EC 2.7.2.11). Catalysed by glutamate 5-kinase: BKP57_04625.
2) L-Glutamyl 5-phosphate <=> L-Glutamate 5-semialdehyde. L-Glutamate 5-semialdehyde + Orthophosphate + NADP+ <=> L-Glutamyl 5-phosphate + NADPH + H+ (R03313, EC 1.2.1.41). Catalysed by glutamate-5-semialdehyde dehydrogenase: BKP57_04620.
3) L-Glutamate 5-semialdehyde <=> (S)-1-Pyrroline-5-carboxylate. L-Glutamate 5-semialdehyde <=> (S)-1-Pyrroline-5-carboxylate + H2O (R03314). Non-enzymatic.
4) (S)-1-Pyrroline-5-carboxylate <=> L-Proline. Reaction R01251 (BKP57_10610), as in step 3 of module M00972.

[UDP-Glc biosynthesis, Glc => UDP-Glc (module M00549, complete in this genome)]
1) alpha-D-Glucose <=> alpha-D-Glucose 6-phosphate. Reaction R01786 (BKP57_00865, BKP57_16785), as in step 1 of module M00001.
2) alpha-D-Glucose 6-phosphate <=> D-Glucose 1-phosphate. D-Glucose 1-phosphate <=> alpha-D-Glucose 6-phosphate (R00959, EC 5.4.2.2). Catalysed by phosphoglucomutase: BKP57_08595.
3) D-Glucose 1-phosphate <=> UDP-glucose. UTP + D-Glucose 1-phosphate <=> Diphosphate + UDP-glucose (R00289, EC 2.7.7.9). Catalysed by UTP--glucose-1-phosphate uridylyltransferase: BKP57_07925, BKP57_14815.

[Phosphatidylethanolamine (PE) biosynthesis, PA => PS => PE (module M00093, complete in this genome)]
1) Phosphatidate <=> CDP-diacylglycerol. CTP + Phosphatidate <=> Diphosphate + CDP-diacylglycerol (R01799, EC 2.7.7.41). Catalysed by phosphatidate cytidylyltransferase: BKP57_20075.
2) CDP-diacylglycerol <=> Phosphatidylserine. CDP-diacylglycerol + L-Serine <=> CMP + Phosphatidylserine (R01800, EC 2.7.8.8). Catalysed by CDP-diacylglycerol---serine O-phosphatidyltransferase: BKP57_10165.
3) Phosphatidylserine <=> Phosphatidylethanolamine. Phosphatidylserine <=> Phosphatidylethanolamine + CO2 (R02055, EC 4.1.1.65). Catalysed by phosphatidylserine decarboxylase: BKP57_10160.

[Arginine biosynthesis, ornithine => arginine (module M00844, complete in this genome)]
1) Carbamoyl phosphate + L-Ornithine <=> L-Citrulline. Carbamoyl phosphate + L-Ornithine <=> Orthophosphate + L-Citrulline (R01398, EC 2.1.3.3). Catalysed by ornithine carbamoyltransferase: BKP57_13825, BKP57_15685.
2) L-Citrulline + L-Aspartate <=> N-(L-Arginino)succinate. ATP + L-Citrulline + L-Aspartate <=> AMP + Diphosphate + N-(L-Arginino)succinate (R01954, EC 6.3.4.5). Catalysed by argininosuccinate synthase: BKP57_09085.
3) N-(L-Arginino)succinate <=> L-Arginine + Fumarate. N-(L-Arginino)succinate <=> Fumarate + L-Arginine (R01086, EC 4.3.2.1). Catalysed by argininosuccinate lyase: BKP57_04920, BKP57_06905.

[Lipoic acid biosynthesis, animals and bacteria, octanoyl-ACP => dihydrolipoyl-H => dihydrolipoyl-E2 (module M00883, complete in this genome)]
1) Octanoyl-[acp] <=> [Glycine cleavage system H]-N6-octanoyl-L-lysine. Octanoyl-[acp] + Glycine cleavage system H <=> [Glycine cleavage system H]-N6-octanoyl-L-lysine + Acyl-carrier protein (R12428, EC 2.3.1.181). Catalysed by lipoyl(octanoyl) transferase: BKP57_08040.
2) [Glycine cleavage system H]-N6-octanoyl-L-lysine <=> Dihydrolipoylprotein. [Glycine cleavage system H]-N6-octanoyl-L-lysine + [Fe-S] cluster scaffold protein carrying a [4Fe-4S]2+ cluster + 2 S-Adenosyl-L-methionine + 2 Reduced [2Fe-2S] ferredoxin + 8 H+ <=> Dihydrolipoylprotein + [Fe-S] cluster scaffold protein + 2 Hydrogen sulfide + 4 Fe2+ + 2 L-Methionine + 2 5'-Deoxyadenosine + 2 Oxidized [2Fe-2S] ferredoxin (R12424, EC 2.8.1.8). Catalysed by lipoyl synthase: BKP57_08035.
3) Dihydrolipoylprotein <=> Enzyme N6-(dihydrolipoyl)lysine. Dihydrolipoylprotein + Lipoyl-carrier protein E2 <=> Glycine cleavage system H + Enzyme N6-(dihydrolipoyl)lysine (R12432, EC 2.3.1.204). Catalysed by lipoyl-[GcvH]:protein N-lipoyltransferase: BKP57_08480.

[Phosphate acetyltransferase-acetate kinase pathway, acetyl-CoA => acetate (module M00579, complete in this genome)]
1) Acetyl-CoA <=> Acetyl phosphate. Acetyl-CoA + Orthophosphate <=> CoA + Acetyl phosphate (R00230, EC 2.3.1.8). Catalysed by phosphate acetyltransferase: BKP57_08485; putative phosphotransacetylase: BKP57_14155.
2) Acetyl phosphate <=> Acetate. ATP + Acetate <=> ADP + Acetyl phosphate (R00315, EC 2.7.2.1). Catalysed by acetate kinase: BKP57_02630.

[UDP-D-FucNAc4N biosynthesis, UDP-GlcNAc => UDP-D-FucNAc4N (module M01037, complete in this genome)]
1) UDP-N-acetyl-alpha-D-glucosamine <=> UDP-2-acetamido-4-dehydro-2,6-dideoxyglucose. UDP-N-acetyl-alpha-D-glucosamine <=> UDP-2-acetamido-4-dehydro-2,6-dideoxyglucose + H2O (R10266, EC 4.2.1.135). Catalysed by UDP-N-acetylglucosamine 4,6-dehydratase: BKP57_14810.
2) UDP-2-acetamido-4-dehydro-2,6-dideoxyglucose <=> UDP-2-acetamido-4-amino-2,4,6-trideoxy-D-galactose. UDP-2-acetamido-4-dehydro-2,6-dideoxyglucose + L-Glutamate <=> UDP-2-acetamido-4-amino-2,4,6-trideoxy-D-galactose + 2-Oxoglutarate (R13442, EC 2.6.1.-). Catalysed by UDP-4-amino-4,6-dideoxy-N-acetyl-beta-L-altrosamine / UDP-2-acetamido-4-dehydro-2,6-dideoxyglucose transaminase: BKP57_14820.

[Tetrahydrofolate biosynthesis, GTP => THF (module M00126, partly present)]
1) GTP <=> Formamidopyrimidine nucleoside triphosphate. GTP + H2O <=> Formamidopyrimidine nucleoside triphosphate (R00428, EC 3.5.4.16). Catalysed by GTP cyclohydrolase IB: BKP57_20720.
2) Formamidopyrimidine nucleoside triphosphate <=> 2,5-Diaminopyrimidine nucleoside triphosphate. Formamidopyrimidine nucleoside triphosphate + H2O <=> 2,5-Diaminopyrimidine nucleoside triphosphate + Formate (R05046, EC 3.5.4.16). Catalysed by GTP cyclohydrolase IB: BKP57_20720.
3) 2,5-Diaminopyrimidine nucleoside triphosphate <=> 2,5-Diamino-6-(5'-triphosphoryl-3',4'-trihydroxy-2'-oxopentyl)-amino-4-oxopyrimidine (R05048, EC 3.5.4.16). Catalysed by GTP cyclohydrolase IB: BKP57_20720.
4) 2,5-Diamino-6-(5'-triphosphoryl-3',4'-trihydroxy-2'-oxopentyl)-amino-4-oxopyrimidine <=> 7,8-Dihydroneopterin 3'-triphosphate. 7,8-Dihydroneopterin 3'-triphosphate + H2O <=> 2,5-Diamino-6-(5'-triphosphoryl-3',4'-trihydroxy-2'-oxopentyl)-amino-4-oxopyrimidine (R04639, EC 3.5.4.16). Catalysed by GTP cyclohydrolase IB: BKP57_20720.
5) 7,8-Dihydroneopterin 3'-triphosphate <=> Dihydroneopterin phosphate. Reaction R04638. No gene is listed for this step.
6) Dihydroneopterin phosphate <=> 7,8-Dihydroneopterin. Reaction R04621. No gene is listed for this step.
7) 7,8-Dihydroneopterin <=> 6-(Hydroxymethyl)-7,8-dihydropterin. 7,8-Dihydroneopterin <=> Glycolaldehyde + 6-(Hydroxymethyl)-7,8-dihydropterin (R03504, EC 4.1.2.25). Catalysed by 7,8-dihydroneopterin aldolase/epimerase/oxygenase: BKP57_11120.
8) 6-(Hydroxymethyl)-7,8-dihydropterin <=> 6-Hydroxymethyl-7,8-dihydropterin diphosphate. ATP + 6-(Hydroxymethyl)-7,8-dihydropterin <=> AMP + 6-Hydroxymethyl-7,8-dihydropterin diphosphate (R03503, EC 2.7.6.3). Catalysed by 2-amino-4-hydroxy-6-hydroxymethyldihydropteridine diphosphokinase: BKP57_11125.
9) From the product of step 7: 6-(Hydroxymethyl)-7,8-dihydropterin <=> Dihydropteroate. 6-(Hydroxymethyl)-7,8-dihydropterin + 4-Aminobenzoate <=> Dihydropteroate + H2O (R03066, EC 2.5.1.15). Catalysed by dihydropteroate synthase: BKP57_11115.
10) From the product of step 8: 6-Hydroxymethyl-7,8-dihydropterin diphosphate <=> Dihydropteroate. 6-Hydroxymethyl-7,8-dihydropterin diphosphate + 4-Aminobenzoate <=> Diphosphate + Dihydropteroate (R03067, EC 2.5.1.15). Catalysed by dihydropteroate synthase: BKP57_11115.
11) Dihydropteroate <=> Dihydrofolate. ATP + Dihydropteroate + L-Glutamate <=> ADP + Orthophosphate + Dihydrofolate (R02237, EC 6.3.2.12, 6.3.2.17). Catalysed by dihydrofolate synthase / folylpolyglutamate synthase: BKP57_01640.
